One subsystem of YL31 (AGStecher/OMM12-Resource), a genome-scale metabolic model of Flavonifractor plautii: 6 reactions and 1 gene.

1. Dodecanoyl-[acyl-carrier-protein] hydrolase, EC 3.1.2.21
   H2O + Dodecanoyl-ACP → H+ + ACP + ddca  (cytosol)
   Genes: QQR06580_1

2. fatty-acyl-ACP hydrolase, EC 3.1.2.14
   H2O + Decanoyl-ACP → H+ + ACP + Decanoate  (cytosol)

3. fatty-acyl-ACP hydrolase, EC 3.1.2.14
   H2O + Myristoyl-ACP → H+ + ACP + Myristic acid  (cytosol)

4. fatty-acyl-ACP hydrolase, EC 3.1.2.14
   H2O + Octanoyl-ACP → H+ + ACP + octanoate  (cytosol)

5. fatty-acyl-ACP hydrolase, EC 3.1.2.14
   H2O + Octadecanoyl-ACP → H+ + ACP + ocdca  (cytosol)

6. RXN-9548, EC 3.1.2.14
   H2O + Stearoyl-[acyl-carrier protein] → H+ + ACP + ocdca  (cytosol)

Subsystem: mycobacterial sulfolipid biosynthesis